# De Novo Triacylglycerol Biosynthesis TG(10:0/14:0/18:0) (SMP0101188, PW102228)

Organism: Mus musculus
Category: Metabolic

## Summary
A triglyceride (TG, triacylglycerol, TAG, or triacylglyceride) is an ester derived from glycerol and three fatty acids. Triglycerides are the main constituents of body fat in humans and other animals, as well as vegetable fat. They are also present in the blood to enable the bidirectional transference of adipose fat and blood glucose from the liver, and are a major component of human skin oils (Wikipedia). De novo biosynthesis of triglycerides is also known as the phosphatidic acid pathway, and it is mainly associated with the liver and adipose tissue. All membrane-localized enzymes are coloured dark green in the image. First, dihydroxyacetone phosphate (or glycerone phosphate) from glycolysis is used by the cytosolic enzyme glycerol-3-phosphate dehydrogenase [NAD(+)] to synthesize sn-glycerol 3-phosphate. Second, the mitochondrial outer membrane enzyme glycerol-3-phosphate acyltransferase esterifies an acyl-group to the sn-1 position of sn-glycerol 3-phosphate to form 1-acyl-sn-glycerol 3-phosphate (lysophosphatidic acid or LPA). The next three steps are localized to the endoplasmic reticulum membrane. The enzyme 1-acyl-sn-glycerol-3-phosphate acyltransferase converts LPA into phosphatidic acid (1,2-diacyl-sn-glycerol 3-phosphate) by esterifying an acyl-group to the sn-2 position of the glycerol backbone. Next, magnesium-dependent phosphatidate phosphatase catalyzes the conversion of phosphatidic acid into diacylglycerol. Last, the enzyme diacylglycerol O-acyltransferase synthesizes triacylglycerol from diacylglycerol and a fatty acyl-CoA.

## Steps
1. NADH + Dihydroxyacetone phosphate + Hydrogen Ion => NAD + Glycerol 3-phosphate; catalysed by Glycerol-3-phosphate dehydrogenase [NAD(+)], cytoplasmic (Gpd1)
2. Decanoyl-CoA + Glycerol 3-phosphate => Coenzyme A + LPA(10:0/0:0); catalysed by Glycerol-3-phosphate acyltransferase 1, mitochondrial (Gpam)
3. Transport: LPA(10:0/0:0) [Mitochondrial Outer Membrane] => LPA(10:0/0:0) [Endoplasmic Reticulum Membrane]
4. LPA(10:0/0:0) + Tetradecanoyl-CoA => Coenzyme A + PA(10:0/14:0); catalysed by 1-acyl-sn-glycerol-3-phosphate acyltransferase beta (Agpat2)
5. PA(10:0/14:0) + Water => DG(10:0/14:0/0:0) + Phosphate; catalysed by Phosphatidate phosphatase LPIN1 (Lpin1)
6. DG(10:0/14:0/0:0) + Stearoyl-CoA => Coenzyme A + TG(10:0/14:0/18:0); catalysed by Diacylglycerol O-acyltransferase 1 (Dgat1)

## Linked pathways
Glycolysis via Dihydroxyacetone phosphate

## Proteins
Diacylglycerol O-acyltransferase 1 (Dgat1, Q9Z2A7); Glycerol-3-phosphate acyltransferase 1, mitochondrial (Gpam, Q61586); Phosphatidate phosphatase LPIN1 (Lpin1, Q91ZP3); 1-acyl-sn-glycerol-3-phosphate acyltransferase beta (Agpat2, Q8K3K7); Glycerol-3-phosphate dehydrogenase [NAD(+)], cytoplasmic (Gpd1, P13707)

## Metabolites
Coenzyme A; DG(10:0/14:0/0:0); Decanoyl-CoA; Dihydroxyacetone phosphate; Glycerol 3-phosphate; Hydrogen Ion; LPA(10:0/0:0); NAD; NADH; PA(10:0/14:0); Phosphate; Stearoyl-CoA; TG(10:0/14:0/18:0); Tetradecanoyl-CoA; Water